A KEGG organism pathway
Organism: Treponema pallidum subsp. pertenue Gauthier (Prokaryotes > Bacteria > Spirochaetota > Treponema)
Genes are placed on KEGG's reference pathway by orthology. The organism may not use every step.

## Interactions and regulation (reference wiring, genes placed by orthology)
- Key: -> activation, -| inhibition, => induced expression, =| repressed expression, --- binding, -+- dissociation, ..> indirect effect, -/- lost interaction, ... state change.
- beta-Lactam antibiotics -| mrcA; pbp1; pbp2; macA

## Genes
- macA (TPEGAU_0965): membrane-fusion protein [K03585]
- mrcA (TPEGAU_0705): bifunctional membrane carboxypeptidase/penicillin-binding protein [K05366; EC 2.4.99.28, 3.4.16.4]
- pbp1 (TPEGAU_0500): penicillin-binding protein [K05515; EC 3.4.16.4]
- pbp2 (TPEGAU_0760): penicillin-binding protein [K03587; EC 3.4.16.4]

The pathway described above: beta-Lactam resistance - Treponema pallidum subsp. pertenue Gauthier
KEGG pathway tpg01501
Class: Human Diseases > Drug resistance: antimicrobial

The beta-lactam antibiotics are the most widely used group of antibiotics, which exert their effect by interfering with the structural crosslinking of peptidoglycans in bacterial cell walls. Over the past decades, a rapid increase in the number of beta-lactam-resistant clinical isolates is observed. Bacterial resistance to beta-lactam antibiotics can be achieved by any of the following strategies: producing inactivating enzymes called beta-lactamases, altering the beta-lactam targets of penicillin-binding proteins (PBPs), reducing transport of beta-lactams into the periplasmic space via changes in porins, and using the mechanisms for exclusion of beta-lactams by way of efflux pumps. Resistance may result from intrinsic properties of organisms, through gene mutations, and through plasmid- and transposon-specified genes.
